One subsystem of KBase model GCF_000258405.1, a genome-scale metabolic model of Ignavibacterium album JCM 16511: 8 reactions and 13 genes.
The model file names no subsystems; reactions are grouped by the subsystem or pathway that their identifiers have in BiGG, VMH, KEGG or MetaCyc, so a group may be only a fragment of its pathway.

- 2 H+ [cytosol] + H2 [cytosol] + Ubiquinone-8 [cytosol] -> 2 H+ [extracellular space] + Ubiquinol-8 [cytosol]. hydrogenase (ubiquinone-8: 2 protons) (EC 1.18.99.1), encoded by IALB_RS05465 and IALB_RS02065.
- FADH2 + Ubiquinone-8 -> FAD + H+ + Ubiquinol-8 in the cytosol. succinate dehyrdogenase, encoded by IALB_RS11405 and IALB_RS11410.
- NADH + H+ + 2-Demethylmenaquinone 8 -> NAD + 2-Demethylmenaquinol 8 in the cytosol. quinone reductase (EC 1.6.5.2, 1.6.5.3), encoded by IALB_RS08785 and IALB_RS00830.
- NADH [cytosol] + NADP [cytosol] + 2 H+ [extracellular space] <-> NAD [cytosol] + NADPH [cytosol] + 2 H+ [cytosol]. NAD(P) transhydrogenase (EC 1.6.1.1), encoded by IALB_RS05215 and IALB_RS05220 and IALB_RS05225.
- L-Lactate + Ubiquinone-8 -> Pyruvate + Ubiquinol-8 in the cytosol. lactate oxidation (EC 1.1.2.3), encoded by IALB_RS00280.
- NADH + H+ + Menaquinone 8 -> NAD + Menaquinol 8 in the cytosol. NADH dehydrogenase (menaquinone-8 & 0 protons) (EC 1.6.5.3), encoded by IALB_RS08785 and IALB_RS00830.
- 0.5 O2 [cytosol] + 2 H+ [cytosol] + Menaquinol 8 [cytosol] -> H2O [cytosol] + 2 H+ [extracellular space] + Menaquinone 8 [cytosol]. cytochrome oxidase bd (menaquinol-8: 2 protons), encoded by (IALB_RS05465 and IALB_RS02065) or (IALB_RS05470 and IALB_RS02070) or IALB_RS11415.
- L-Lactate + Menaquinone 8 -> Pyruvate + Menaquinol 8 in the cytosol. L-Lactate dehydrogenase (menaquinone) (EC 1.1.2.3), encoded by IALB_RS00280.

Genes: IALB_RS05465, IALB_RS02065, IALB_RS11405, IALB_RS11410, IALB_RS08785, IALB_RS00830, IALB_RS05215, IALB_RS05220, IALB_RS05225, IALB_RS00280, IALB_RS05470, IALB_RS02070, IALB_RS11415

Subsystem: Oxidative Phosphorylation